A KEGG organism pathway
Organism: Serratia sp. AS13 (Prokaryotes > Bacteria > Enterobacteria > Serratia)
Genes are placed on KEGG's reference pathway by orthology. The organism may not use every step.

Genes
* SerAS13_0681: Long-chain-fatty-acid--CoA ligase [K01897; EC 6.2.1.3]
* SerAS13_2854: Long-chain-fatty-acid--CoA ligase [K01897; EC 6.2.1.3]
* SerAS13_0247: NADH pyrophosphatase [K03426; EC 3.6.1.22]
* SerAS13_1977: isocitrate dehydrogenase, NADP-dependent [K00031; EC 1.1.1.42]
* SerAS13_3476: Catalase [K03781; EC 1.11.1.6]
* SerAS13_2152: Superoxide dismutase [K04565; EC 1.15.1.1]
* SerAS13_0040: Manganese/iron superoxide dismutase [K04564; EC 1.15.1.1]

The pathway described above: Peroxisome - Serratia sp. AS13
KEGG pathway sra04146
Class: Cellular Processes > Transport and catabolism
